Gut microbiome atlas model msp_0405: Sulfur metabolism
Organism: Ruminococcus sp. CAG:403 (metagenomic species pangenome msp_0405)
4 reactions.
The model file names no subsystems; reactions are grouped by the subsystem or pathway that their identifiers have in BiGG, VMH, KEGG or MetaCyc, so a group may be only a fragment of its pathway.

- H2O + 3-phosphoadenylylsulfate -> Phosphate + H+ + APS in the cytosol. 3'-Phospho-5'-adenylyl sulfate 3'(2')-phosphohydrolase (EC 3.1.3.7), no gene assigned.
- APS + FADH2 -> FAD + AMP + Sulfite in the cytosol. AMP,sulfite:(FAD) oxidoreductase (EC 1.8.99.2), no gene assigned.
- 3 NADPH + 4 H+ + Sulfite -> 3 H2O + 3 NADP + H2S in the cytosol. hydrogen-sulfide:NADP+ oxidoreductase (EC 1.8.1.2, 1.8.2.2), no gene assigned.
- 6 H+ + Sulfite + 6 Reducedferredoxin -> 3 H2O + H2S + 6 Oxidizedferredoxin in the cytosol. Hydrogen-sulfide:ferredoxin oxidoreductase (EC 1.8.7.1), no gene assigned.